# Biosynthesis of secondary metabolites - Synechocystis sp. IPPAS B-1465 (part 1 of 3)
KEGG pathway syo01110
Organism: Synechocystis sp. IPPAS B-1465 (Prokaryotes > Bacteria > Cyanobacteriota > Synechocystis)
Genes are placed on KEGG's reference pathway by orthology. The organism may not use every step.
Class: Pathway map

Tocopherol/tocotorienol biosynthesis, homogentisate + phytyl/geranylgeranyl-PP => tocopherol/tocotorienol (module M00112, complete in this genome):
1. Phytyl diphosphate + Homogentisate <=> 2-Methyl-6-phytylquinol. Phytyl diphosphate + Homogentisate <=> 2-Methyl-6-phytylquinol + Diphosphate + CO2 (R07500, EC 2.5.1.115). Catalysed by homogentisate phytyltransferase / homogentisate geranylgeranyltransferase: C7I86_06210.
2. 2-Methyl-6-phytylquinol <=> 2,3-Dimethyl-5-phytylquinol. 2-Methyl-6-phytylquinol + S-Adenosyl-L-methionine <=> 2,3-Dimethyl-5-phytylquinol + S-Adenosyl-L-homocysteine (R07501, EC 2.1.1.295). Catalysed by MPBQ/MSBQ methyltransferase: C7I86_09985.
3. 2,3-Dimethyl-5-phytylquinol <=> gamma-Tocopherol (R07502, EC 5.5.1.24). Catalysed by tocopherol cyclase: C7I86_06215.
4. gamma-Tocopherol <=> alpha-Tocopherol. S-Adenosyl-L-methionine + gamma-Tocopherol <=> S-Adenosyl-L-homocysteine + alpha-Tocopherol (R07236, EC 2.1.1.95). Catalysed by tocopherol O-methyltransferase: C7I86_13605.
5. From the product of step 1: 2-Methyl-6-phytylquinol <=> delta-Tocopherol (R07503, EC 5.5.1.24). Catalysed by tocopherol cyclase: C7I86_06215.
6. delta-Tocopherol <=> beta-Tocopherol. delta-Tocopherol + S-Adenosyl-L-methionine <=> beta-Tocopherol + S-Adenosyl-L-homocysteine (R07504, EC 2.1.1.95). Catalysed by tocopherol O-methyltransferase: C7I86_13605.
7. From the substrate of step 1: Geranylgeranyl diphosphate + Homogentisate <=> 6-Geranylgeranyl-2-methylbenzene-1,4-diol. Geranylgeranyl diphosphate + Homogentisate <=> Diphosphate + 6-Geranylgeranyl-2-methylbenzene-1,4-diol + CO2 (R10708, EC 2.5.1.116). Catalysed by homogentisate phytyltransferase / homogentisate geranylgeranyltransferase: C7I86_06210.
8. 6-Geranylgeranyl-2-methylbenzene-1,4-diol <=> 6-Geranylgeranyl-2,3-dimethylbenzene-1,4-diol. S-Adenosyl-L-methionine + 6-Geranylgeranyl-2-methylbenzene-1,4-diol <=> S-Adenosyl-L-homocysteine + 6-Geranylgeranyl-2,3-dimethylbenzene-1,4-diol (R10710, EC 2.1.1.295). Catalysed by MPBQ/MSBQ methyltransferase: C7I86_09985.
9. 6-Geranylgeranyl-2,3-dimethylbenzene-1,4-diol <=> gamma-Tocotrienol. gamma-Tocotrienol <=> 6-Geranylgeranyl-2,3-dimethylbenzene-1,4-diol (R10624, EC 5.5.1.24). Catalysed by tocopherol cyclase: C7I86_06215.
10. gamma-Tocotrienol <=> alpha-Tocotrienol. S-Adenosyl-L-methionine + gamma-Tocotrienol <=> S-Adenosyl-L-homocysteine + alpha-Tocotrienol (R10491, EC 2.1.1.95). Catalysed by tocopherol O-methyltransferase: C7I86_13605.
11. From the product of step 7: 6-Geranylgeranyl-2-methylbenzene-1,4-diol <=> delta-Tocotrienol. delta-Tocotrienol <=> 6-Geranylgeranyl-2-methylbenzene-1,4-diol (R10623, EC 5.5.1.24). Catalysed by tocopherol cyclase: C7I86_06215.
12. delta-Tocotrienol <=> beta-Tocotrienol. S-Adenosyl-L-methionine + delta-Tocotrienol <=> S-Adenosyl-L-homocysteine + beta-Tocotrienol (R10492, EC 2.1.1.95). Catalysed by tocopherol O-methyltransferase: C7I86_13605.

Lycopene biosynthesis, geranylgeranyl-PP => lycopene (module M00097, complete in this genome):
1. Geranylgeranyl diphosphate <=> Prephytoene diphosphate. 2 Geranylgeranyl diphosphate <=> Diphosphate + Prephytoene diphosphate (R02065, EC 2.5.1.32). Catalysed by 15-cis-phytoene synthase: C7I86_06585.
2. Prephytoene diphosphate <=> 15-cis-Phytoene. Prephytoene diphosphate <=> Diphosphate + 15-cis-Phytoene (R04218, EC 2.5.1.32). Catalysed by 15-cis-phytoene synthase: C7I86_06585.
3. 15-cis-Phytoene <=> 15,9'-dicis-Phytofluene. 15-cis-Phytoene + Plastoquinone <=> 15,9'-dicis-Phytofluene + Plastoquinol (R09653, EC 1.3.5.5). Catalysed by 15-cis-phytoene desaturase: pds (C7I86_06580).
4. 15,9'-dicis-Phytofluene <=> 9,15,9'-tricis-zeta-Carotene. 15,9'-dicis-Phytofluene + Plastoquinone <=> 9,15,9'-tricis-zeta-Carotene + Plastoquinol (R09654, EC 1.3.5.5). Catalysed by 15-cis-phytoene desaturase: pds.
5. 9,15,9'-tricis-zeta-Carotene <=> 9,9'-dicis-zeta-Carotene (R09655, EC 5.2.1.12). Catalysed by zeta-carotene isomerase: C7I86_02220.
6. 9,9'-dicis-zeta-Carotene <=> 7,9,9'-tricis-Neurosporene. 9,9'-dicis-zeta-Carotene + Quinone <=> 7,9,9'-tricis-Neurosporene + Hydroquinone (R09656, EC 1.3.5.6). Catalysed by zeta-carotene desaturase: zds (C7I86_09510).
7. 7,9,9'-tricis-Neurosporene <=> 7,9,7',9'-tetracis-Lycopene. 7,9,9'-tricis-Neurosporene + Quinone <=> 7,9,7',9'-tetracis-Lycopene + Hydroquinone (R09658, EC 1.3.5.6). Catalysed by zeta-carotene desaturase: zds.
8. 7,9,7',9'-tetracis-Lycopene <=> Lycopene (R07512, EC 5.2.1.13). Catalysed by prolycopene isomerase: crtH (C7I86_14805).
9. From the product of step 2: 15-cis-Phytoene <=> all-trans-Phytofluene. Reaction R09692. No gene is listed for this step.
10. all-trans-Phytofluene <=> all-trans-zeta-Carotene. all-trans-Phytofluene + Acceptor <=> all-trans-zeta-Carotene + Reduced acceptor (R04787, EC 1.3.5.5). Catalysed by 15-cis-phytoene desaturase: pds.
11. all-trans-zeta-Carotene <=> all-trans-Neurosporene. all-trans-zeta-Carotene + Reduced acceptor + Oxygen <=> all-trans-Neurosporene + 2 H2O + Acceptor (R04798, EC 1.3.5.6). Catalysed by zeta-carotene desaturase: zds.
12. all-trans-Neurosporene <=> Lycopene. all-trans-Neurosporene + Reduced acceptor + Oxygen <=> Lycopene + Acceptor + 2 H2O (R04800, EC 1.3.5.6). Catalysed by zeta-carotene desaturase: zds.

Valine/isoleucine biosynthesis, pyruvate => valine / 2-oxobutanoate => isoleucine (module M00019, complete in this genome):
1. Pyruvate <=> (S)-2-Acetolactate. (S)-2-Acetolactate + CO2 <=> 2 Pyruvate (R00226, EC 2.2.1.6). Catalysed by acetolactate synthase I/II/III large subunit: ilvB (C7I86_07255), C7I86_07295; acetolactate synthase I/III small subunit: ilvN (C7I86_12085).
2. (S)-2-Acetolactate <=> 3-Hydroxy-3-methyl-2-oxobutanoic acid (R05071, EC 1.1.1.86). Catalysed by ketol-acid reductoisomerase: C7I86_15480.
3. 3-Hydroxy-3-methyl-2-oxobutanoic acid <=> (R)-2,3-Dihydroxy-3-methylbutanoate. (R)-2,3-Dihydroxy-3-methylbutanoate + NADP+ <=> 3-Hydroxy-3-methyl-2-oxobutanoic acid + NADPH + H+ (R04440, EC 1.1.1.86). Catalysed by ketol-acid reductoisomerase: C7I86_15480.
  Alternative to steps 2-3: (S)-2-Acetolactate => (R)-2,3-Dihydroxy-3-methylbutanoate. (R)-2,3-Dihydroxy-3-methylbutanoate + NADP+ <=> (S)-2-Acetolactate + NADPH + H+ (R04439, EC 1.1.1.86). Catalysed by ketol-acid reductoisomerase: C7I86_15480.
4. (R)-2,3-Dihydroxy-3-methylbutanoate <=> 3-Methyl-2-oxobutanoic acid. (R)-2,3-Dihydroxy-3-methylbutanoate <=> 3-Methyl-2-oxobutanoic acid + H2O (R04441, EC 4.2.1.9). Catalysed by dihydroxy-acid dehydratase: ilvD (C7I86_16285).
5. 3-Methyl-2-oxobutanoic acid <=> L-Valine. L-Valine + 2-Oxoglutarate <=> 3-Methyl-2-oxobutanoic acid + L-Glutamate (R01214, EC 2.6.1.42). Catalysed by branched-chain amino acid aminotransferase: C7I86_14775.
6. New starting compound: 2-Oxobutanoate <=> (S)-2-Aceto-2-hydroxybutanoate. Pyruvate + 2-Oxobutanoate <=> (S)-2-Aceto-2-hydroxybutanoate + CO2 (R08648, EC 2.2.1.6). Catalysed by acetolactate synthase I/II/III large subunit: ilvB, C7I86_07295; acetolactate synthase I/III small subunit: ilvN.
7. (S)-2-Aceto-2-hydroxybutanoate <=> (R)-3-Hydroxy-3-methyl-2-oxopentanoate (R05069, EC 1.1.1.86). Catalysed by ketol-acid reductoisomerase: C7I86_15480.
8. (R)-3-Hydroxy-3-methyl-2-oxopentanoate <=> (R)-2,3-Dihydroxy-3-methylpentanoate. (R)-2,3-Dihydroxy-3-methylpentanoate + NADP+ <=> (R)-3-Hydroxy-3-methyl-2-oxopentanoate + NADPH + H+ (R05068, EC 1.1.1.86). Catalysed by ketol-acid reductoisomerase: C7I86_15480.
9. (R)-2,3-Dihydroxy-3-methylpentanoate <=> (S)-3-Methyl-2-oxopentanoic acid. (R)-2,3-Dihydroxy-3-methylpentanoate <=> (S)-3-Methyl-2-oxopentanoic acid + H2O (R05070, EC 4.2.1.9). Catalysed by dihydroxy-acid dehydratase: ilvD.
10. (S)-3-Methyl-2-oxopentanoic acid <=> L-Isoleucine. L-Isoleucine + 2-Oxoglutarate <=> (S)-3-Methyl-2-oxopentanoic acid + L-Glutamate (R02199, EC 2.6.1.42). Catalysed by branched-chain amino acid aminotransferase: C7I86_14775.

Heme biosynthesis, plants and bacteria, glutamate => heme (module M00121, complete in this genome):
1. L-Glutamate <=> L-Glutamyl-tRNA(Glu). tRNA(Glu) + L-Glutamate + ATP <=> L-Glutamyl-tRNA(Glu) + Diphosphate + AMP (R05578, EC 6.1.1.17). Catalysed by glutamyl-tRNA synthetase: C7I86_12905.
2. L-Glutamyl-tRNA(Glu) <=> (S)-4-Amino-5-oxopentanoate. L-Glutamyl-tRNA(Glu) + NADPH + H+ <=> (S)-4-Amino-5-oxopentanoate + tRNA(Glu) + NADP+ (R04109, EC 1.2.1.70). Catalysed by glutamyl-tRNA reductase: hemA (C7I86_06025).
3. (S)-4-Amino-5-oxopentanoate <=> 5-Aminolevulinate. 5-Aminolevulinate <=> (S)-4-Amino-5-oxopentanoate (R02272, EC 5.4.3.8). Catalysed by glutamate-1-semialdehyde 2,1-aminomutase: hemL (C7I86_11600).
4. 5-Aminolevulinate <=> Porphobilinogen. 2 5-Aminolevulinate <=> Porphobilinogen + 2 H2O (R00036, EC 4.2.1.24). Catalysed by porphobilinogen synthase: C7I86_07730.
5. Porphobilinogen <=> Hydroxymethylbilane. 4 Porphobilinogen + H2O <=> Hydroxymethylbilane + 4 Ammonia (R00084, EC 2.5.1.61). Catalysed by hydroxymethylbilane synthase: C7I86_05855.
6. Hydroxymethylbilane <=> Uroporphyrinogen III. Hydroxymethylbilane <=> Uroporphyrinogen III + H2O (R03165, EC 4.2.1.75). Catalysed by uroporphyrinogen III methyltransferase / synthase: cobA (C7I86_10965).
7. Uroporphyrinogen III <=> Coproporphyrinogen III. Uroporphyrinogen III <=> Coproporphyrinogen III + 4 CO2 (R03197, EC 4.1.1.37). Catalysed by uroporphyrinogen decarboxylase: C7I86_14935.
8. Coproporphyrinogen III <=> Protoporphyrinogen IX. Coproporphyrinogen III + Oxygen <=> Protoporphyrinogen IX + 2 CO2 + 2 H2O (R03220, EC 1.3.3.3). Catalysed by coproporphyrinogen III oxidase: C7I86_01490. Alternatively: Coproporphyrinogen III + 2 S-Adenosyl-L-methionine <=> Protoporphyrinogen IX + 2 CO2 + 2 L-Methionine + 2 5'-Deoxyadenosine (R06895, EC 1.3.98.3). Catalysed by oxygen-independent coproporphyrinogen III oxidase: hemN (C7I86_08525).
9. Protoporphyrinogen IX => Protoporphyrin. Protoporphyrinogen IX + 3 Acceptor <=> Protoporphyrin + 3 Reduced acceptor (R12605, EC 1.3.99.-). Catalysed by protoporphyrinogen IX oxidase: hemJ (C7I86_01200).
10. Protoporphyrin <=> Heme. Protoporphyrin + Fe2+ <=> Heme + 2 H+ (R00310, EC 4.98.1.1). Catalysed by protoporphyrin/coproporphyrin ferrochelatase: C7I86_13405.

C5 isoprenoid biosynthesis, non-mevalonate pathway (module M00096, complete in this genome):
1. D-Glyceraldehyde 3-phosphate + Pyruvate <=> 1-Deoxy-D-xylulose 5-phosphate. Pyruvate + D-Glyceraldehyde 3-phosphate <=> 1-Deoxy-D-xylulose 5-phosphate + CO2 (R05636, EC 2.2.1.7). Catalysed by 1-deoxy-D-xylulose-5-phosphate synthase: C7I86_02655.
2. 1-Deoxy-D-xylulose 5-phosphate <=> 2-C-Methyl-D-erythritol 4-phosphate. 2-C-Methyl-D-erythritol 4-phosphate + NADP+ <=> 1-Deoxy-D-xylulose 5-phosphate + NADPH + H+ (R05688, EC 1.1.1.267). Catalysed by 1-deoxy-D-xylulose-5-phosphate reductoisomerase: dxr (C7I86_11590).
3. 2-C-Methyl-D-erythritol 4-phosphate <=> 4-(Cytidine 5'-diphospho)-2-C-methyl-D-erythritol. 2-C-Methyl-D-erythritol 4-phosphate + CTP <=> 4-(Cytidine 5'-diphospho)-2-C-methyl-D-erythritol + Diphosphate (R05633, EC 2.7.7.60). Catalysed by 2-C-methyl-D-erythritol 4-phosphate cytidylyltransferase: C7I86_09595.
4. 4-(Cytidine 5'-diphospho)-2-C-methyl-D-erythritol <=> 2-Phospho-4-(cytidine 5'-diphospho)-2-C-methyl-D-erythritol. 4-(Cytidine 5'-diphospho)-2-C-methyl-D-erythritol + ATP <=> 2-Phospho-4-(cytidine 5'-diphospho)-2-C-methyl-D-erythritol + ADP (R05634, EC 2.7.1.148). Catalysed by 4-diphosphocytidyl-2-C-methyl-D-erythritol kinase: C7I86_00450.
5. 2-Phospho-4-(cytidine 5'-diphospho)-2-C-methyl-D-erythritol <=> 2-C-Methyl-D-erythritol 2,4-cyclodiphosphate. 2-Phospho-4-(cytidine 5'-diphospho)-2-C-methyl-D-erythritol <=> 2-C-Methyl-D-erythritol 2,4-cyclodiphosphate + CMP (R05637, EC 4.6.1.12). Catalysed by 2-C-methyl-D-erythritol 2,4-cyclodiphosphate synthase: C7I86_04595.
6. 2-C-Methyl-D-erythritol 2,4-cyclodiphosphate <=> 1-Hydroxy-2-methyl-2-butenyl 4-diphosphate. 2-C-Methyl-D-erythritol 2,4-cyclodiphosphate + 2 Reduced ferredoxin <=> 1-Hydroxy-2-methyl-2-butenyl 4-diphosphate + H2O + 2 Oxidized ferredoxin (R08689, EC 1.17.7.1). Catalysed by (E)-4-hydroxy-3-methylbut-2-enyl-diphosphate synthase: C7I86_05920. Alternatively: 1-Hydroxy-2-methyl-2-butenyl 4-diphosphate + H2O + Oxidized flavodoxin <=> 2-C-Methyl-D-erythritol 2,4-cyclodiphosphate + Reduced flavodoxin (R10859, EC 1.17.7.3). Catalysed by (E)-4-hydroxy-3-methylbut-2-enyl-diphosphate synthase: C7I86_05920.
7. 1-Hydroxy-2-methyl-2-butenyl 4-diphosphate <=> Isopentenyl diphosphate. 1-Hydroxy-2-methyl-2-butenyl 4-diphosphate + 2 Reduced ferredoxin + 2 H+ <=> Isopentenyl diphosphate + 2 Oxidized ferredoxin + H2O (R05884, EC 1.17.7.4). Catalysed by 4-hydroxy-3-methylbut-2-en-1-yl diphosphate reductase: C7I86_11450.
8. Isopentenyl diphosphate <=> Dimethylallyl diphosphate (R01123, EC 5.3.3.2). Catalysed by isopentenyl-diphosphate Delta-isomerase: C7I86_09410.

Lysine biosynthesis, DAP aminotransferase pathway, aspartate => lysine (module M00527, complete in this genome):
1. L-Aspartate <=> 4-Phospho-L-aspartate. ATP + L-Aspartate <=> ADP + 4-Phospho-L-aspartate (R00480, EC 2.7.2.4). Catalysed by aspartate kinase: C7I86_15555.
2. 4-Phospho-L-aspartate <=> L-Aspartate 4-semialdehyde. L-Aspartate 4-semialdehyde + Orthophosphate + NADP+ <=> 4-Phospho-L-aspartate + NADPH + H+ (R02291, EC 1.2.1.11). Catalysed by aspartate-semialdehyde dehydrogenase: C7I86_15180.
3. L-Aspartate 4-semialdehyde <=> (2S,4S)-4-Hydroxy-2,3,4,5-tetrahydrodipicolinate. L-Aspartate 4-semialdehyde + Pyruvate <=> (2S,4S)-4-Hydroxy-2,3,4,5-tetrahydrodipicolinate + H2O (R10147, EC 4.3.3.7). Catalysed by 4-hydroxy-tetrahydrodipicolinate synthase: C7I86_15185.
4. (2S,4S)-4-Hydroxy-2,3,4,5-tetrahydrodipicolinate <=> 2,3,4,5-Tetrahydrodipicolinate. 2,3,4,5-Tetrahydrodipicolinate + NAD+ + H2O <=> (2S,4S)-4-Hydroxy-2,3,4,5-tetrahydrodipicolinate + NADH + H+ (R04198, EC 1.17.1.8). Catalysed by 4-hydroxy-tetrahydrodipicolinate reductase: C7I86_00335. Alternatively: 2,3,4,5-Tetrahydrodipicolinate + NADP+ + H2O <=> (2S,4S)-4-Hydroxy-2,3,4,5-tetrahydrodipicolinate + NADPH + H+ (R04199, EC 1.17.1.8). Catalysed by 4-hydroxy-tetrahydrodipicolinate reductase: C7I86_00335.
5. 2,3,4,5-Tetrahydrodipicolinate <=> LL-2,6-Diaminoheptanedioate. LL-2,6-Diaminoheptanedioate + 2-Oxoglutarate <=> 2,3,4,5-Tetrahydrodipicolinate + L-Glutamate + H2O (R07613, EC 2.6.1.83). Catalysed by LL-diaminopimelate aminotransferase: C7I86_11705, C7I86_13710.
6. LL-2,6-Diaminoheptanedioate <=> meso-2,6-Diaminoheptanedioate (R02735, EC 5.1.1.7). Catalysed by diaminopimelate epimerase: C7I86_16160.
7. meso-2,6-Diaminoheptanedioate <=> L-Lysine. meso-2,6-Diaminoheptanedioate <=> L-Lysine + CO2 (R00451, EC 4.1.1.20). Catalysed by diaminopimelate decarboxylase: lysA (C7I86_14970).

Tryptophan biosynthesis, chorismate => tryptophan (module M00023, complete in this genome):
1. Chorismate <=> Anthranilate. Chorismate + Ammonia <=> Anthranilate + Pyruvate + H2O (R00985, EC 4.1.3.27). Catalysed by anthranilate synthase component I: trpE (C7I86_00575); anthranilate synthase component II: C7I86_12105. Alternatively: Chorismate + L-Glutamine <=> Anthranilate + Pyruvate + L-Glutamate (R00986, EC 4.1.3.27). Catalysed by anthranilate synthase component I: trpE; anthranilate synthase component II: C7I86_12105.
2. Anthranilate <=> N-(5-Phospho-D-ribosyl)anthranilate. N-(5-Phospho-D-ribosyl)anthranilate + Diphosphate <=> Anthranilate + 5-Phospho-alpha-D-ribose 1-diphosphate (R01073, EC 2.4.2.18). Catalysed by anthranilate phosphoribosyltransferase: trpD (C7I86_05630).
3. N-(5-Phospho-D-ribosyl)anthranilate <=> 1-(2-Carboxyphenylamino)-1-deoxy-D-ribulose 5-phosphate (R03509, EC 5.3.1.24). Catalysed by phosphoribosylanthranilate isomerase: C7I86_10250.
4. 1-(2-Carboxyphenylamino)-1-deoxy-D-ribulose 5-phosphate <=> Indoleglycerol phosphate. 1-(2-Carboxyphenylamino)-1-deoxy-D-ribulose 5-phosphate <=> Indoleglycerol phosphate + CO2 + H2O (R03508, EC 4.1.1.48). Catalysed by indole-3-glycerol phosphate synthase: C7I86_15150.
5. Indoleglycerol phosphate <=> L-Tryptophan. L-Serine + Indoleglycerol phosphate <=> L-Tryptophan + D-Glyceraldehyde 3-phosphate + H2O (R02722, EC 4.2.1.20). Catalysed by tryptophan synthase alpha chain: trpA (C7I86_01540); tryptophan synthase beta chain: trpB (C7I86_15000).

Threonine biosynthesis, aspartate => homoserine => threonine (module M00018, complete in this genome):
1. L-Aspartate <=> 4-Phospho-L-aspartate. Reaction R00480 (C7I86_15555), as in step 1 of module M00527.
2. 4-Phospho-L-aspartate <=> L-Aspartate 4-semialdehyde. Reaction R02291 (C7I86_15180), as in step 2 of module M00527.
3. L-Aspartate 4-semialdehyde <=> L-Homoserine. L-Homoserine + NAD+ <=> L-Aspartate 4-semialdehyde + NADH + H+ (R01773, EC 1.1.1.3). Catalysed by homoserine dehydrogenase: C7I86_12350. Alternatively: L-Homoserine + NADP+ <=> L-Aspartate 4-semialdehyde + NADPH + H+ (R01775, EC 1.1.1.3). Catalysed by homoserine dehydrogenase: C7I86_12350.
4. L-Homoserine <=> O-Phospho-L-homoserine. ATP + L-Homoserine <=> ADP + O-Phospho-L-homoserine (R01771, EC 2.7.1.39). Catalysed by homoserine kinase: thrB (C7I86_05790).
5. O-Phospho-L-homoserine <=> L-Threonine. O-Phospho-L-homoserine + H2O <=> L-Threonine + Orthophosphate (R01466, EC 4.2.3.1). Catalysed by threonine synthase: C7I86_06125, C7I86_08875.

Ornithine-ammonia cycle (module M00978, complete in this genome):
1. Ammonia <=> L-Glutamine. ATP + L-Glutamate + Ammonia <=> ADP + Orthophosphate + L-Glutamine (R00253, EC 6.3.1.2). Catalysed by glutamine synthetase: glnA (C7I86_02480), C7I86_10110.
2. L-Glutamine <=> Carbamoyl phosphate. 2 ATP + L-Glutamine + HCO3- + H2O <=> 2 ADP + Orthophosphate + L-Glutamate + Carbamoyl phosphate (R00575, EC 6.3.5.5). Catalysed by carbamoyl-phosphate synthase large subunit: C7I86_01740, carB (C7I86_12765); carbamoyl-phosphate synthase small subunit: C7I86_15660.
3. Carbamoyl phosphate <=> L-Citrulline. Carbamoyl phosphate + L-Ornithine <=> Orthophosphate + L-Citrulline (R01398, EC 2.1.3.3). Catalysed by ornithine carbamoyltransferase: argF (C7I86_15060).
4. L-Citrulline <=> N-(L-Arginino)succinate. ATP + L-Citrulline + L-Aspartate <=> AMP + Diphosphate + N-(L-Arginino)succinate (R01954, EC 6.3.4.5). Catalysed by argininosuccinate synthase: argG (C7I86_16460).
5. N-(L-Arginino)succinate <=> L-Arginine. N-(L-Arginino)succinate <=> Fumarate + L-Arginine (R01086, EC 4.3.2.1). Catalysed by argininosuccinate lyase: argH (C7I86_03665).
6. L-Arginine <=> CO2 + Ammonia. L-Arginine + 2 H2O <=> L-Ornithine + CO2 + 2 Ammonia (R13308, EC 3.5.3.27). Catalysed by arginine dihydrolase / ornithine cyclodeaminase: C7I86_15345.

Leucine biosynthesis, 2-oxoisovalerate => 2-oxoisocaproate (module M00432, complete in this genome):
1. 3-Methyl-2-oxobutanoic acid + Acetyl-CoA <=> alpha-Isopropylmalate. alpha-Isopropylmalate + CoA <=> Acetyl-CoA + 3-Methyl-2-oxobutanoic acid + H2O (R01213, EC 2.3.3.13). Catalysed by 2-isopropylmalate synthase: cimA (C7I86_09305), C7I86_11050.
2. alpha-Isopropylmalate <=> (2R,3S)-3-Isopropylmalate. alpha-Isopropylmalate <=> 2-Isopropylmaleate + H2O (R03968, EC 4.2.1.33). Catalysed by 3-isopropylmalate/(R)-2-methylmalate dehydratase large subunit: leuC (C7I86_15890); 3-isopropylmalate/(R)-2-methylmalate dehydratase small subunit: leuD (C7I86_08975). Then: (2R,3S)-3-Isopropylmalate <=> 2-Isopropylmaleate + H2O (R04001, EC 4.2.1.33). Catalysed by 3-isopropylmalate/(R)-2-methylmalate dehydratase large subunit: leuC; 3-isopropylmalate/(R)-2-methylmalate dehydratase small subunit: leuD.
3. (2R,3S)-3-Isopropylmalate => 4-Methyl-2-oxopentanoate. (2R,3S)-3-Isopropylmalate + NAD+ <=> (2S)-2-Isopropyl-3-oxosuccinate + NADH + H+ (R04426, EC 1.1.1.85). Catalysed by 3-isopropylmalate dehydrogenase: leuB (C7I86_07520). Then: 4-Methyl-2-oxopentanoate + CO2 <=> (2S)-2-Isopropyl-3-oxosuccinate (R01652). Non-enzymatic.

dTDP-L-Rha biosynthesis, Glc-1P => dTDP-L-Rha (module M00793, complete in this genome):
1. D-Glucose 1-phosphate <=> dTDP-glucose. dTTP + D-Glucose 1-phosphate <=> Diphosphate + dTDP-glucose (R02328, EC 2.7.7.24). Catalysed by glucose-1-phosphate thymidylyltransferase: C7I86_11780.
2. dTDP-glucose <=> dTDP-4-oxo-6-deoxy-D-glucose. dTDP-glucose <=> dTDP-4-oxo-6-deoxy-D-glucose + H2O (R06513, EC 4.2.1.46). Catalysed by dTDP-glucose 4,6-dehydratase: rfbB (C7I86_13380).
3. dTDP-4-oxo-6-deoxy-D-glucose <=> dTDP-4-dehydro-beta-L-rhamnose (R06514, EC 5.1.3.13). Catalysed by dTDP-4-dehydrorhamnose 3,5-epimerase: C7I86_01700, rfbC (C7I86_10535).
4. dTDP-4-dehydro-beta-L-rhamnose <=> dTDP-L-rhamnose. dTDP-L-rhamnose + NADP+ <=> dTDP-4-dehydro-beta-L-rhamnose + NADPH + H+ (R02777, EC 1.1.1.133). Catalysed by dTDP-4-dehydrorhamnose reductase: rfbD (C7I86_00230).

Zeaxanthin biosynthesis, lycopene => beta-carotene => zeaxanthin (module M01045, complete in this genome):
1. Lycopene <=> gamma-Carotene (R05341, EC 5.5.1.19). Catalysed by lycopene cyclase CruA: C7I86_10350; lycopene cyclase CruP: C7I86_14640.
2. gamma-Carotene <=> beta-Carotene (R03824, EC 5.5.1.19). Catalysed by lycopene cyclase CruA: C7I86_10350; lycopene cyclase CruP: C7I86_14640.
3. beta-Carotene <=> beta-Cryptoxanthin. beta-Carotene + 2 Reduced ferredoxin + H+ + Oxygen <=> beta-Cryptoxanthin + 2 Oxidized ferredoxin + H2O (R07558, EC 1.14.13.-). Catalysed by beta-carotene hydroxylase: C7I86_04605.
4. beta-Cryptoxanthin <=> Zeaxanthin. beta-Cryptoxanthin + 2 Reduced ferredoxin + H+ + Oxygen <=> Zeaxanthin + 2 Oxidized ferredoxin + H2O (R07559, EC 1.14.13.-). Catalysed by beta-carotene hydroxylase: C7I86_04605.

C10-C20 isoprenoid biosynthesis, bacteria (module M00364, complete in this genome):
1. Dimethylallyl diphosphate + Isopentenyl diphosphate <=> Geranyl diphosphate. Dimethylallyl diphosphate + Isopentenyl diphosphate <=> Diphosphate + Geranyl diphosphate (R01658, EC 2.5.1.1). Catalysed by geranylgeranyl diphosphate synthase, type II: C7I86_00580.
2. Geranyl diphosphate + Isopentenyl diphosphate <=> trans,trans-Farnesyl diphosphate. Geranyl diphosphate + Isopentenyl diphosphate <=> Diphosphate + trans,trans-Farnesyl diphosphate (R02003, EC 2.5.1.10). Catalysed by geranylgeranyl diphosphate synthase, type II: C7I86_00580.
3. trans,trans-Farnesyl diphosphate + Isopentenyl diphosphate <=> Geranylgeranyl diphosphate. trans,trans-Farnesyl diphosphate + Isopentenyl diphosphate <=> Diphosphate + Geranylgeranyl diphosphate (R02061, EC 2.5.1.29). Catalysed by geranylgeranyl diphosphate synthase, type II: C7I86_00580.

Cysteine biosynthesis, serine => cysteine (module M00021, complete in this genome):
1. L-Serine <=> O-Acetyl-L-serine. L-Serine + Acetyl-CoA <=> O-Acetyl-L-serine + CoA (R00586, EC 2.3.1.30). Catalysed by serine O-acetyltransferase: cysE (C7I86_08255).
2. O-Acetyl-L-serine + Hydrogen sulfide <=> L-Cysteine. O-Acetyl-L-serine + Hydrogen sulfide <=> L-Cysteine + Acetate (R00897, EC 2.5.1.47). Catalysed by cysteine synthase: C7I86_00445, cysK (C7I86_04505).

Histidine biosynthesis, PRPP => histidine (module M00026, partly present):
1. 5-Phospho-alpha-D-ribose 1-diphosphate <=> 1-(5-Phospho-D-ribosyl)-ATP. 1-(5-Phospho-D-ribosyl)-ATP + Diphosphate <=> ATP + 5-Phospho-alpha-D-ribose 1-diphosphate (R01071, EC 2.4.2.17). Catalysed by ATP phosphoribosyltransferase: C7I86_15105; ATP phosphoribosyltransferase regulatory subunit: C7I86_15690.
2. 1-(5-Phospho-D-ribosyl)-ATP <=> Phosphoribosyl-AMP. 1-(5-Phospho-D-ribosyl)-ATP + H2O <=> Phosphoribosyl-AMP + Diphosphate (R04035, EC 3.6.1.31). Catalysed by phosphoribosyl-AMP cyclohydrolase / phosphoribosyl-ATP pyrophosphohydrolase: C7I86_16640.
3. Phosphoribosyl-AMP <=> 5-(5-Phospho-D-ribosylaminoformimino)-1-(5-phosphoribosyl)-imidazole-4-carboxamide. Phosphoribosyl-AMP + H2O <=> 5-(5-Phospho-D-ribosylaminoformimino)-1-(5-phosphoribosyl)-imidazole-4-carboxamide (R04037, EC 3.5.4.19). Catalysed by phosphoribosyl-AMP cyclohydrolase / phosphoribosyl-ATP pyrophosphohydrolase: C7I86_16640.
4. 5-(5-Phospho-D-ribosylaminoformimino)-1-(5-phosphoribosyl)-imidazole-4-carboxamide <=> N-(5'-Phospho-D-1'-ribulosylformimino)-5-amino-1-(5''-phospho-D-ribosyl)-4-imidazolecarboxamide (R04640, EC 5.3.1.16). Catalysed by phosphoribosylformimino-5-aminoimidazole carboxamide ribotide isomerase: C7I86_15490.
5. N-(5'-Phospho-D-1'-ribulosylformimino)-5-amino-1-(5''-phospho-D-ribosyl)-4-imidazolecarboxamide <=> D-erythro-1-(Imidazol-4-yl)glycerol 3-phosphate. N-(5'-Phospho-D-1'-ribulosylformimino)-5-amino-1-(5''-phospho-D-ribosyl)-4-imidazolecarboxamide + L-Glutamine <=> D-erythro-1-(Imidazol-4-yl)glycerol 3-phosphate + 1-(5'-Phosphoribosyl)-5-amino-4-imidazolecarboxamide + L-Glutamate (R04558, EC 4.3.2.10). Catalysed by imidazole glycerol-phosphate synthase subunit HisF: C7I86_08395; imidazole glycerol-phosphate synthase subunit HisH: C7I86_13585.
6. D-erythro-1-(Imidazol-4-yl)glycerol 3-phosphate <=> 3-(Imidazol-4-yl)-2-oxopropyl phosphate. D-erythro-1-(Imidazol-4-yl)glycerol 3-phosphate <=> 3-(Imidazol-4-yl)-2-oxopropyl phosphate + H2O (R03457, EC 4.2.1.19). Catalysed by imidazoleglycerol-phosphate dehydratase: C7I86_13650.
7. 3-(Imidazol-4-yl)-2-oxopropyl phosphate <=> L-Histidinol phosphate. L-Histidinol phosphate + 2-Oxoglutarate <=> 3-(Imidazol-4-yl)-2-oxopropyl phosphate + L-Glutamate (R03243, EC 2.6.1.9). Catalysed by histidinol-phosphate aminotransferase: hisC (C7I86_06655).
8. L-Histidinol phosphate <=> L-Histidinol. Reaction R03013. No gene is listed for this step.
9. L-Histidinol <=> L-Histidinal. L-Histidinol + NAD+ <=> L-Histidinal + NADH + H+ (R03012, EC 1.1.1.23). Catalysed by histidinol dehydrogenase: C7I86_02015, hisD (C7I86_02605).
10. L-Histidinal <=> L-Histidine. L-Histidinal + H2O + NAD+ <=> L-Histidine + NADH + H+ (R01163, EC 1.1.1.23). Catalysed by histidinol dehydrogenase: C7I86_02015, hisD.

Phylloquinone biosynthesis, chorismate (+ phytyl-PP) => phylloquinol (module M00932, partly present):
1. Chorismate <=> Isochorismate (R01717, EC 5.4.4.2). Catalysed by menaquinone-specific isochorismate synthase: C7I86_08065.
2. Isochorismate <=> 2-Succinyl-5-enolpyruvyl-6-hydroxy-3-cyclohexene-1-carboxylate. Isochorismate + 2-Oxoglutarate <=> 2-Succinyl-5-enolpyruvyl-6-hydroxy-3-cyclohexene-1-carboxylate + CO2 (R08165, EC 2.2.1.9). Catalysed by 2-succinyl-5-enolpyruvyl-6-hydroxy-3-cyclohexene-1-carboxylate synthase: C7I86_12565.
3. 2-Succinyl-5-enolpyruvyl-6-hydroxy-3-cyclohexene-1-carboxylate <=> (1R,6R)-6-Hydroxy-2-succinylcyclohexa-2,4-diene-1-carboxylate. Reaction R08166. No gene is listed for this step.
4. (1R,6R)-6-Hydroxy-2-succinylcyclohexa-2,4-diene-1-carboxylate <=> 2-Succinylbenzoate. 2-Succinylbenzoate + H2O <=> (1R,6R)-6-Hydroxy-2-succinylcyclohexa-2,4-diene-1-carboxylate (R04031, EC 4.2.1.113). Catalysed by o-succinylbenzoate synthase: menC (C7I86_11935).
5. 2-Succinylbenzoate <=> 2-Succinylbenzoyl-CoA. ATP + 2-Succinylbenzoate + CoA <=> AMP + Diphosphate + 2-Succinylbenzoyl-CoA (R04030, EC 6.2.1.26). Catalysed by o-succinylbenzoate---CoA ligase: C7I86_12335.
6. 2-Succinylbenzoyl-CoA <=> 1,4-Dihydroxy-2-naphthoyl-CoA. 2-Succinylbenzoyl-CoA <=> 1,4-Dihydroxy-2-naphthoyl-CoA + H2O (R07263, EC 4.1.3.36). Catalysed by naphthoate synthase: C7I86_04955.
